One subsystem of AGORA2 Acinetobacter calcoaceticus TG19593, a genome-scale metabolic model of Acinetobacter calcoaceticus TG19593, version 2.01: 9 reactions and 8 genes.

- Fe2+ + Protoporphyrin => 2 proton + Protoheme in the cytosol. Ferrochelatase, Cytosol, encoded by B791_RS0108980.
- Farnesyl diphosphate + Water + Protoheme => Heme O + Diphosphate in the cytosol. Heme O synthase (EC 2.5.1.-), encoded by B791_RS0114670.
- L-Glutamate 1-semialdehyde <=> 5-Amino-4-oxopentanoate in the cytosol. glutamate-1-semialdehyde aminotransferase (EC 5.4.3.8), encoded by B791_RS0113210.
- 2 5-Amino-4-oxopentanoate => 2 Water + proton + Porphobilinogen in the cytosol. Porphobilinogen Synthase (EC 4.2.1.24), encoded by B791_RS0112190.
- Water + 4 Porphobilinogen => Hydroxymethylbilane + 4 Ammonium in the cytosol. Hydroxymethylbilane Synthase (EC 2.5.1.61, 4.3.1.8), encoded by B791_RS0107305.
- Hydroxymethylbilane => Water + Uroporphyrinogen III in the cytosol. Uroporphyrinogen-Iii Synthase (EC 4.2.1.75), encoded by B791_RS0107310.
- 4 proton + Uroporphyrinogen III => 4 Carbon dioxide + Coproporphyrinogen III in the cytosol. Uroporphyrinogen Decarboxylase (Uroporphyrinogen Iii) (EC 4.1.1.37), encoded by B791_RS0113515.
- Coproporphyrinogen III + 2 proton + O2 => 2 Carbon dioxide + 2 Water + Protoporphyrinogen IX in the cytosol. Coproporphyrinogen Oxidase (O2 Required) (EC 1.3.3.3), encoded by B791_RS0105890.
- UroporphyrinogenI + 4 proton => 4 Carbon dioxide + Coproporphyrinogen I in the cytosol. uroporphyrinogen decarboxylase (uroporphyrinogen I) (EC 4.1.1.37), encoded by B791_RS0113515.

Genes: B791_RS0105890, B791_RS0108980, B791_RS0113210, B791_RS0114670, B791_RS0107305, B791_RS0112190, B791_RS0107310, B791_RS0113515

Subsystem: Heme synthesis